Triacylglycerol Degradation TG(18:2(9Z,12Z)/18:0/18:3(9Z,12Z,15Z)) (SMP0013062, PW013926)

Organism: Arabidopsis thaliana
Category: Metabolite Pathway / Metabolic

Reactions
1. Water + TG(18:2(9Z,12Z)/18:0/18:3(9Z,12Z,15Z))[iso6] => DG(18:2(9Z,12Z)/18:0/0:0) + Alpha-Linolenic acid + Hydrogen Ion; catalysed by triacylglycerol lipase (SDP1); EC 3.1.1.3
2. Water + DG(18:2(9Z,12Z)/18:0/0:0) => Linoleic acid + Hydrogen Ion + MG(0:0/18:0/0:0); catalysed by diglyceride lipase (?); EC 3.1.1.34/3.1.1.79
3. MG(0:0/18:0/0:0) => MG(18:0/0:0/0:0); spontaneous
4. Water + MG(18:0/0:0/0:0) => Glycerol + Stearic acid + Hydrogen Ion; catalysed by acylhydrolase (DSEL); EC 3.1.1.23
5. Glycerol + Adenosine triphosphate <=> Adenosine diphosphate + Hydrogen Ion + Glycerol 3-phosphate; catalysed by glycerol kinase (NHO1); EC 2.7.1.30
6. Transport: Glycerol 3-phosphate [Cytosol] => Glycerol 3-phosphate [Mitochondrial Inner Membrane]; transporter: glycerol 3-phosphate transporter (?)
7. Glycerol 3-phosphate + an electron-transfer quinone => Glycerone phosphate + electron-transfer quinol; catalysed by glycerol-3-phosphate dehydrogenase (SDP6); EC 1.1.5.3

Linked pathways
diacylglycerol and triacylglycerol biosynthesis via TG(18:2(9Z,12Z)/18:0/18:3(9Z,12Z,15Z))[iso6]

Proteins
glycerol kinase (NHO1, Q9M8L4); acylhydrolase (DSEL, O49523); glycerol 3-phosphate transporter (?, Z0Z000); glycerol-3-phosphate dehydrogenase (SDP6, Q9SS48); diglyceride lipase (?, Z0Z000); triacylglycerol lipase (SDP1, Q9LZA6)

Metabolites
Adenosine diphosphate; Adenosine triphosphate; Alpha-Linolenic acid; DG(18:2(9Z,12Z)/18:0/0:0); Glycerol; Glycerol 3-phosphate; Glycerone phosphate; Hydrogen Ion; Linoleic acid; MG(0:0/18:0/0:0); MG(18:0/0:0/0:0); Stearic acid; TG(18:2(9Z,12Z)/18:0/18:3(9Z,12Z,15Z))[iso6]; Water; an electron-transfer quinone; electron-transfer quinol

Description
In higher plants, the primary seed storage reserve is triacylglycerol rather than carbohydrates. Thus, triacylglycerol degradation is an important pathway from which plants obtain energy for growth. First, triacylglycerol lipase, an enzyme localized to the oil body (storage vacuole) membrane, catalyzes the conversion of a triglyceride into a 1,2-diglyceride. Second, the predicted enzyme diglyceride lipase (coloured orange in the image) is theorized to catalyze the conversion of a 1,2-diglyceride iinto a 2-acylglycerol. Third, a 2-acylglycerol is spontaneously converted into a 1-monoglyceride. Fourth, acylhydrolase catalyzes the conversion of a 1-monoglyceride into glycerol. Fifth, glycerol kinase catalyzes the conversion of glycerol into glycerol 3-phosphate. Sixth, glycerol-3-phosphate dehydrogenase (coloured dark green in the image), localized to the mitochondrial inner membrane, catalyzes the conversion of glycerol 3-phosphate into glycerone phosphate.

References
PMID 22303259, PMID 21477884, PMID 14756771, PMID 12586344, PMID 11130712, PMID 27862469, PMID 11130713